# Cardiolipin Biosynthesis CL(a-13:0/a-15:0/i-21:0/a-15:0)[rac] (SMP0413046)

Organism: Mus musculus
Category: Metabolite Pathway / Metabolic

## Summary
Cardiolipin (CL) is an important component of the inner mitochondrial membrane where it constitutes about 20% of the total lipid composition. It is essential for the optimal function of numerous enzymes that are involved in mitochondrial energy metabolism (Wikipedia). Cardiolipin biosynthesis occurs mainly in the mitochondria, but there also exists an alternative synthesis route for CDP-diacylglycerol that takes place in the endoplasmic reticulum. This second route may supplement this pathway. All membrane-localized enzymes are coloured dark green in the image. First, dihydroxyacetone phosphate (or glycerone phosphate) from glycolysis is used by the cytosolic enzyme glycerol-3-phosphate dehydrogenase [NAD(+)] to synthesize sn-glycerol 3-phosphate. Second, the mitochondrial outer membrane enzyme glycerol-3-phosphate acyltransferase esterifies an acyl-group to the sn-1 position of sn-glycerol 3-phosphate to form 1-acyl-sn-glycerol 3-phosphate (lysophosphatidic acid or LPA). Third, the enzyme 1-acyl-sn-glycerol-3-phosphate acyltransferase converts LPA into phosphatidic acid (PA or 1,2-diacyl-sn-glycerol 3-phosphate) by esterifying an acyl-group to the sn-2 position of the glycerol backbone. PA is then transferred to the inner mitochondrial membrane to continue cardiolipin synthesis. Fourth, magnesium-dependent phosphatidate cytidylyltransferase catalyzes the conversion of PA into CDP-diacylglycerol. Fifth, CDP-diacylglycerol--glycerol-3-phosphate 3-phosphatidyltransferase synthesizes phosphatidylglycerophosphate (PGP). Sixth, phosphatidylglycerophosphatase and protein-tyrosine phosphatase dephosphorylates PGP to form phosphatidylglycerol (PG). Last, cardiolipin synthase catalyzes the synthesis of cardiolipin by transferring a phosphatidyl group from a second CDP-diacylglycerol to PG. It requires a divalent metal cation cofactor.

## References
PMID 3027100, PMID 3755721, PMID 3015943, PMID 1721057, PMID 16682971, PMID 16141072